Pyrimidine metabolism in an organism or community that the file does not name
Subsystem of Saccharomyces (27410/group-assignment-2021-Group-69420-lycopene-production-in-S.cerevisiae), a genome-scale metabolic model of an organism or community that the file does not name. It holds 3 reactions and 3 genes.
The model file names no subsystems; reactions are grouped by the subsystem or pathway that their identifiers have in BiGG, VMH, KEGG or MetaCyc, so a group may be only a fragment of its pathway.

- DCMP + H+ + H2O <-> DUMP + Ammonium in the cytosol. DCMP deaminase (EC 3.5.4.12), encoded by NP_012014.1.
- Cytidine + ITP -> CMP + H+ + IDP in the cytosol. ITP:cytidine 5'-phosphotransferase (EC 2.7.1.48), encoded by NP_010303.3 or NP_116662.1.
- ITP + Uridine -> H+ + IDP + UMP in the cytosol. Uridine kinase (ITP:Uridine) (EC 2.7.1.48), encoded by NP_010303.3 or NP_116662.1.

Genes: NP_012014.1, NP_010303.3, NP_116662.1